Methionine and cysteine metabolism in Holdemania filiformis
Subsystem of Holdemania filiformis VPI J1-31B-1, DSM 12042 (opencobra/cobratoolbox), a genome-scale metabolic model of Holdemania filiformis. It holds 6 reactions and 5 genes.

1. S-adenosylhomocysteine nucleosidase reversible (AHCYSNS_r), EC 3.2.2.9
   S-Adenosyl-L-homocysteine + Water ⇌ Adenine + S-Ribosyl-L-homocysteine  (cytosol)
   Genes: 545696.5.peg.2671 or 545696.5.peg.3008

2. Methionine Adenosyltransferase (METAT), EC 2.5.1.6
   ATP + Water + L-methionine → S-Adenosyl-L-methionine + hydrogenphosphate + Diphosphate  (cytosol)
   Genes: 545696.5.peg.1182

3. Serine acetyltransferase (EC 2.3.1.30) (SERATi)
   Acetyl-CoA + L-serine → O-Acetyl-L-serine + Coenzyme A  (cytosol)
   Genes: 545696.5.peg.2009

4. cysteine synthase (CYSS), EC 2.5.1.47, 2.5.1.65
   O-Acetyl-L-serine + Hydrogen sulfide → acetate + L-cysteine + proton  (cytosol)

5. cysteine synthase (Thiosulfate) (CYSS3r)
   O-Acetyl-L-serine + Reduced thioredoxin + thiosulfate(2-) ⇌ acetate + L-cysteine + proton + Sulfite + Oxidized thioredoxin  (cytosol)

6. L-Serine Ammonia-Lyase Ec:4.3.1.17 (r0060)
   L-serine → Ammonium + pyruvate  (cytosol)
   Genes: 545696.5.peg.2863